One subsystem of AGORA2 Streptococcus sanguinis ATCC 49296, a genome-scale metabolic model of Streptococcus sanguinis ATCC 49296, version 2.01: 18 reactions and 20 genes.

- 5-Deoxyadenosine + H2O -> 5-deoxyribose + Adenine in the cytosol. 5-deoxyadenosine nuclosidase, no gene assigned.
- L-arginine + H2O -> L-citrulline + Ammonium in the cytosol. Arginine deiminase (EC 3.5.3.6), no gene assigned.
- L-arginine + H+ -> agmatinium(2+) + CO2 in the cytosol. arginine decarboxylase (EC 4.1.1.19), encoded by WP_000732149.1 or HMPREF8578_RS09380.
- agmatinium(2+) + H2O -> N-Carbamoylputrescine + Ammonium in the cytosol. Agmantine deiminase (EC 3.5.3.12), encoded by HMPREF8578_RS09400 or WP_000573464.1.
- ATP + CO2 + Ammonium <-> ADP + Carbamoyl phosphate + 2 H+ in the cytosol. Carbamate kinase (EC 2.7.2.2), no gene assigned.
- N(2)-acetyl-L-ornithine + Carbamoyl phosphate -> N-Acetyl-L-citrulline + phosphate in the cytosol. N-acetylornithine carbamoyltransferase (EC 2.1.3.9), encoded by WP_000067910.1 or HMPREF8578_RS03425.
- 2-Oxoglutarate + erythro-4-hydroxy-L-glutamate(1-) -> 4-hydroxy-2-oxoglutarate(2-) + L-glutamate in the cytosol. L-Erythro-4-Hydroxyglutamate:2-Oxoglutarate Aminotransferase (EC 2.6.1.1), encoded by WP_001205299.1 or HMPREF8578_RS11135 or WP_000777440.1.
- ATP + L-glutamate -> ADP + L-Glutamate 5-phosphate in the cytosol. glutamate 5-kinase (EC 2.7.2.11), encoded by 888049.3.1817.peg.
- L-Glutamate 5-phosphate + H+ + NADPH <-> L-Glutamate 5-semialdehyde + NADP+ + phosphate in the cytosol. Glutamate-5-semialdehyde dehydrogenase, reversible (EC 1.2.1.41), encoded by 888049.3.1818.peg.
- gamma-glutamyl-gamma-butyraldehyde + H2O + NADP+ <-> gamma-glutamyl-gamma aminobutyric acid + 2 H+ + NADPH in the cytosol. gamma-glutamyl-gamma aminobutyric acid dehydrogenase (EC 1.2.1.-), encoded by WP_000542489.1 or HMPREF8578_RS09220.
- gamma-glutamyl-gamma-butyraldehyde + H2O + NAD+ <-> gamma-glutamyl-gamma aminobutyric acid + 2 H+ + NADH in the cytosol. Gamma-glutamyl-gamma aminobutyric acid dehydrogenase, NAD (EC 1.2.1.-), encoded by HMPREF8578_RS09220 or WP_000542489.1.
- 5-Methylthioadenosine + H2O -> 5-Methylthio-D-ribose + Adenine in the cytosol. methylthioadenosine nucleosidase (EC 3.2.2.16), encoded by HMPREF8578_RS09000 and HMPREF8578_RS09000.
- 2-Oxoglutarate + Ornithine -> L-Glutamate 5-semialdehyde + L-glutamate in the cytosol. ornithine transaminase (EC 2.6.1.13), no gene assigned.
- NADP+ + L-proline <-> 1-Pyrroline-5-carboxylate + 2 H+ + NADPH in the cytosol. L-ProlineNADP+ 5-oxidoreductase (EC 1.5.1.2), encoded by WP_000689672.1 or HMPREF8578_RS08365.
- NAD+ + L-proline -> 1-Pyrroline-5-carboxylate + 2 H+ + NADH in the cytosol. L-ProlineNAD+ 5-Oxidoreductase (EC 1.5.1.2, 1.5.99.8), encoded by HMPREF8578_RS08365 or WP_000689672.1.
- Putrescine + Spermidine <-> trimethylenediaminium + Homospermidine in the cytosol. Spermidine:putrescine 4-aminobutyltransferase, encoded by WP_000031949.1 or HMPREF8578_RS11025.
- 2 Putrescine <-> Homospermidine + Ammonium in the cytosol. Putrescine:putrescine 4-aminobutyltransferase (ammonia-forming), encoded by HMPREF8578_RS11025 or WP_000031949.1.
- H2O + 2 H+ + Urea -> CO2 + 2 Ammonium in the cytosol. urease (EC 3.5.1.5), encoded by WP_001246711.1 or HMPREF8578_RS09405.

Subsystem: Arginine and proline metabolism